One subsystem of 947_or_mb1_mdr_rdr_dp_mb2_lib_bz_fix (JorgeAEP/JorgeEspejel_MasterThesis), a genome-scale metabolic model of an organism or community that the file does not name: 3 reactions and 1 gene.
The model file names no subsystems; reactions are grouped by the subsystem or pathway that their identifiers have in BiGG, VMH, KEGG or MetaCyc, so a group may be only a fragment of its pathway.

1. L-aspartate oxidase, EC 1.4.1.21
   L-Aspartate + Nicotinamide adenine dinucleotide -> 2 H+ + Iminoaspartate + Nicotinamide adenine dinucleotide - reduced  (cytosol)
   Genes: BCAAOG_01402

2. L-aspartate oxidase, EC 1.4.1.21
   L-Aspartate + Nicotinamide adenine dinucleotide phosphate -> 2 H+ + Iminoaspartate + Nicotinamide adenine dinucleotide phosphate - reduced  (cytosol)
   Genes: BCAAOG_01402

3. NAPRTase (rev), EC 2.4.2.11
   H+ + Nicotinate + 5-Phospho-alpha-D-ribose 1-diphosphate <-> Nicotinate D-ribonucleotide + Diphosphate  (cytosol)

Subsystem: Nicotinate and nicotinamide metabolism